One subsystem of 1262708.0 (lanl/friendlyNets), a genome-scale metabolic model of Bacillus sp. CAG:988: 3 reactions and 2 genes.
The model file names no subsystems; reactions are grouped by the subsystem or pathway that their identifiers have in BiGG, VMH, KEGG or MetaCyc, so a group may be only a fragment of its pathway.

- meso-2,6-Diaminopimelate + UDP-N-acetylmuramoyl-L-alanyl-D-glutamate + ATP → UDP-N-acetylmuramoyl-L-alanyl-D-gamma-glutamyl-meso-2-6-diaminopimelate + ADP + Phosphate + H+ in the cytosol. UDP-N-acetylmuramoyl-L-alanyl-D-glutamate:(L)-meso-2,6-diaminoheptanedioate gamma-ligase (ADP-forming) (EC 6.3.2.13), encoded by CDE08737.1.
- ATP + Ala-Ala + UDP-N-acetylmuramoyl-L-alanyl-D-gamma-glutamyl-meso-2-6-diaminopimelate → ADP + Phosphate + H+ + UDP-N-acetylmuramoyl-L-alanyl-D-glutamyl-6-carboxy-L-lysyl-D-alanyl- D-alanine in the cytosol. UDP-N-acetylmuramoyl-L-alanyl-D-glutamyl-meso-2,6-diaminoheptanedioate:D-alanyl-D-alanine ligase(ADP-forming) (EC 6.3.2.10, 6.3.2.15), encoded by CDE07960.1.
- L-2-Amino-6-oxopimelate → tetrahydrodipicolinate + H2O + H+ in the cytosol. rxn03012 (EC 3.5.99.-), no gene assigned.

Subsystem: Lysine biosynthesis